Pathway: C5-Branched dibasic acid metabolism - Bacillus velezensis UCMB5113
KEGG pathway bamn00660
Organism: Bacillus velezensis UCMB5113 (Prokaryotes > Bacteria > Bacilli > Bacillus)
Derived from the reference map by orthology, which does not show that the pathway is active here.
Class: Metabolism > Carbohydrate metabolism

Isoleucine biosynthesis, pyruvate => 2-oxobutanoate (module M00535, partly present)
Step 1: Pyruvate => (R)-2-Methylmalate. Reaction R07399. No gene is listed for this step.
Step 2: (R)-2-Methylmalate <=> 2-Methylmaleate. (R)-2-Methylmalate <=> 2-Methylmaleate + H2O (R03896, EC 4.2.1.35). Catalysed by 3-isopropylmalate/(R)-2-methylmalate dehydratase large subunit: leuC (BASU_2477); 3-isopropylmalate/(R)-2-methylmalate dehydratase small subunit: leuD (BASU_2476).
Step 3: 2-Methylmaleate <=> D-erythro-3-Methylmalate. 2-Methylmaleate + H2O <=> D-erythro-3-Methylmalate (R03898, EC 4.2.1.35). Catalysed by 3-isopropylmalate/(R)-2-methylmalate dehydratase large subunit: leuC; 3-isopropylmalate/(R)-2-methylmalate dehydratase small subunit: leuD.
Step 4: D-erythro-3-Methylmalate <=> 2-Oxobutanoate. 2-Oxobutanoate + CO2 + NADH + H+ <=> D-erythro-3-Methylmalate + NAD+ (R00994, EC 1.1.1.85). Catalysed by 3-isopropylmalate dehydrogenase: leuB (BASU_2478).

Further reactions
* Pyruvate => (S)-2-Acetolactate. (S)-2-Acetolactate + CO2 <=> 2 Pyruvate (R00226, EC 2.2.1.6). Catalysed by acetolactate synthase I/II/III large subunit: ilvB (BASU_2482), alsS (BASU_3236); acetolactate synthase I/III small subunit: ilvH (BASU_2481).
* (S)-2-Acetolactate => (R)-Acetoin. (S)-2-Acetolactate <=> (R)-Acetoin + CO2 (R02948, EC 4.1.1.5). Catalysed by acetolactate decarboxylase: alsD (BASU_3235).
* Itaconate <=> Itaconyl-CoA. ATP + Itaconate + CoA <=> ADP + Orthophosphate + Itaconyl-CoA (R02404, EC 6.2.1.5). Catalysed by succinyl-CoA synthetase alpha subunit: sucD (BASU_1549); succinyl-CoA synthetase beta subunit: sucC (BASU_1548).
